# Vitamin B6 metabolism - Methanothermobacter sp. CaT2
KEGG pathway metc00750
Organism: Methanothermobacter sp. CaT2 (Prokaryotes > Archaea > Methanobacteriota > Methanothermobacter)
Derived from the reference map by orthology, which does not show that the pathway is active here.
Class: Metabolism > Metabolism of cofactors and vitamins

Reactions:
* D-Ribose 5-phosphate + D-Glyceraldehyde 3-phosphate + L-Glutamine => Pyridoxal phosphate. D-Ribose 5-phosphate + D-Glyceraldehyde 3-phosphate + L-Glutamine <=> Pyridoxal phosphate + L-Glutamate + 3 H2O + Orthophosphate (R10089, EC 4.3.3.6). Catalysed by pyridoxal 5'-phosphate synthase pdxS subunit: MTCT_0594; pyridoxal 5'-phosphate synthase pdxT subunit: MTCT_0155.
* O-Phospho-4-hydroxy-L-threonine => 4-Hydroxy-L-threonine. O-Phospho-4-hydroxy-L-threonine + H2O <=> 4-Hydroxy-L-threonine + Orthophosphate (R05086, EC 4.2.3.1). Catalysed by threonine synthase: MTCT_0216.

Modules complete in this genome:
* Pyridoxal phosphate biosynthesis, R5P + glyceraldehyde-3P + glutamine => pyridoxal-P (M00916)
